Glutathione metabolism in Rhizobium meliloti (strain 1021)
Subsystem of Path2Models BMID000000141718, a genome-scale metabolic model of Rhizobium meliloti (strain 1021). It holds 16 reactions and 41 genes.
The model assigns no subsystems; reactions are grouped by the KEGG pathway of their KEGG reaction, so a group may be only a fragment of its pathway. Arrows are two-way because the pipeline did not curate directions.

1. D-glucose-6-phosphate:NADP+ 1-oxidoreductase (MNXR2456_i), EC 1.1.1.49
   H(+) + 6-O-phosphono-D-glucono-1,5-lactone + NADPH <=> NADP(+) + beta-D-glucose 6-phosphate(2-)  (intracellular)
   Genes: SMc03070 or MetaCyc_GJF6_721_MONOMER
   KEGG R00835, R02736

2. 6-phospho-D-gluconate:NADP+ 2-oxidoreductase (decarboxylating) (MNXR2793_i), EC 1.1.1.-, 1.1.1.44
   CO(2) + D-ribulose 5-phosphate(2-) + NADPH <=> 6-phosphonatooxy-D-gluconate + NADP(+)  (intracellular)
   Genes: SMc04262 or MetaCyc_GJF6_1981_MONOMER
   KEGG R01528

3. 6-phospho-D-gluconate:NADP+ 2-oxidoreductase (MNXR4191_i), EC 1.1.1.43
   H(+) + 6-phospho-2-dehydro-D-gluconate(3-) + NADPH <=> 6-phosphonatooxy-D-gluconate + NADP(+)  (intracellular)
   KEGG R02034

4. Isocitrate:NADP+ oxidoreductase (decarboxylating) (MNXR31729_i), EC 1.1.1.42
   CO(2) + 2-oxoglutarate + NADPH <=> NADP(+) + isocitrate(3-)  (intracellular)
   Genes: SMc00480
   KEGG R00267

5. glutathione:NADP+ oxidoreductase (MNXR2826_i), EC 1.6.4.2, 1.8.1.7
   H(+) + glutathione disulfide(2-) + NADPH <=> NADP(+) + 2 glutathione  (intracellular)
   Genes: SMc00154 or MetaCyc_GJF6_1902_MONOMER
   KEGG R00115

6. gamma-L-glutamyl-L-cysteine:glycine ligase (ADP-forming) (MNXR2832_i), EC 6.3.2.3
   H(+) + glutathione + ADP + phosphate <=> glycine + ATP + L-gamma-glutamyl-L-cysteinate(1-)  (intracellular)
   Genes: SM_b21586 or SMc00419 or MetaCyc_GJF6_4459_MONOMER or MetaCyc_GJF6_349_MONOMER
   KEGG R00497

7. L-glutamate:L-cysteine gamma-ligase (ADP-forming) (MNXR32879_i), EC 6.3.2.2
   H(+) + L-gamma-glutamyl-L-cysteinate(1-) + ADP + phosphate <=> ATP + L-cysteine zwitterion + L-glutamate  (intracellular)
   Genes: SMc00825 or MetaCyc_GJF6_789_MONOMER
   KEGG R00894

8. L-cysteinylglycine dipeptidase (MNXR718_i), EC 3.4.11.1, 3.4.11.2, 3.4.11.23, 3.4.13.-, 3.4.13.18, 3.4.13.3
   H2O + L-cysteinylglycine <=> glycine + L-cysteine zwitterion  (intracellular)
   Genes: SMc02370 or SMc00585 or SMc02825 or MetaCyc_GJF6_1049_MONOMER
   KEGG R00899

9. R04951 (MNXR15854_i), EC 3.4.11.1, 3.4.11.2, 3.4.11.23, 3.4.13.-
   H2O + R-S-Cysteinylglycine <=> S-alkyl-L-cysteine + glycine  (intracellular)
   Genes: SMc02370 or SMc00585 or SMc02825
   KEGG R04951

10. (5-Glutamyl)-peptide:amino-acid 5-glutamyltransferase (MNXR48635_i), EC 2.3.2.2
   H2O + R-S-Glutathione <=> H(+) + R-S-Cysteinylglycine + L-glutamate  (intracellular)
   Genes: SM_b20585
   KEGG R03916

11. glutathione gamma-glutamylaminopeptidase (MNXR31648_i), EC 2.3.2.2, 3.4.11.4, 3.4.19.13
   H2O + glutathione <=> L-cysteinylglycine + L-glutamate  (intracellular)
   Genes: SM_b20585
   KEGG R00494

12. glutathione:L-amino-acid 5-glutamyltransferase (MNXR54737_i), EC 2.3.2.2
   H(+) + an L-amino acid + glutathione <=> 5-L-glutamyl amino acid + L-cysteinylglycine  (intracellular)
   Genes: SM_b20585 or MetaCyc_GJF6_4930_MONOMER
   KEGG R01262

13. (5-L-Glutamyl)-L-amino-acid 5-glutamyltransferase (cyclizing) (MNXR54280_i), EC 2.3.2.4
   H(+) + an L-amino acid + 5-oxo-L-prolinate <=> 5-L-glutamyl amino acid  (intracellular)
   KEGG R03749

14. 5-oxo-L-proline amidohydrolase (ATP-hydrolysing) (MNXR33124_i), EC 3.5.2.9
   2 H2O + ATP + 5-oxo-L-prolinate <=> H(+) + ADP + L-glutamate + phosphate  (intracellular)
   Genes: SM_b20023 or MetaCyc_GJF6_3826_MONOMER or MetaCyc_GJF6_3827_MONOMER
   KEGG R00251

15. RX:glutathione R-transferase (MNXR51629_i), EC 2.5.1.18
   hexyl group + R-S-Glutathione <=> glutathione + RX  (intracellular)
   Genes: SM_b20005 or SM_b20420 or SM_b21449 or SMa1497 or SMa2319 or SMc00036 or SMc00097 or SMc00383 or SMc00407 or SMc00916 or SMc01443 or SMc02390 or SMc03882 or SMc04141 or SMc04321
   KEGG R03522

16. L-ornithine carboxy-lyase (putrescine-forming) (MNXR3986_i), EC 4.1.1.17
   H(+) + L-ornithinium(1+) <=> putrescine + CO(2)  (intracellular)
   Genes: SMa0680 or SMc02983 or MetaCyc_GJF6_5365_MONOMER or MetaCyc_GJF6_5366_MONOMER
   KEGG R00670